One subsystem of EMBL GEMs Pseudoramibacter alactolyticus ATCC 23263, a genome-scale metabolic model of Pseudoramibacter alactolyticus ATCC 23263: 19 reactions and 26 genes.
The model file names no subsystems; reactions are grouped by the subsystem or pathway that their identifiers have in BiGG, VMH, KEGG or MetaCyc, so a group may be only a fragment of its pathway.

1. Enolase, EC 4.2.1.11
   D-Glycerate 2-phosphate <-> H2O + Phosphoenolpyruvate  (cytosol)
   Genes: eno

2. Pyruvate kinase, EC 2.7.1.40
   ADP + H+ + Phosphoenolpyruvate -> ATP + Pyruvate  (cytosol)
   Genes: pyk or WP_040640253.1

3. L-lactate dehydrogenase, EC 1.1.1.27
   L-Lactate + NAD+ <-> H+ + NADH + Pyruvate  (cytosol)
   Genes: HMPREF0721_RS06595

4. Glucose 6 phosphate isomerase, EC 5.3.1.9
   Beta D glucose 6 phosphate <-> D-Fructose 6-phosphate  (cytosol)

5. Phosphofructokinase, EC 2.7.1.11
   ATP + D-Fructose 6-phosphate -> ADP + D-Fructose 1,6-bisphosphate + H+  (cytosol)
   Genes: pfkA

6. Fructose-bisphosphate aldolase, EC 4.1.2.13
   D-Fructose 1,6-bisphosphate <-> Dihydroxyacetone phosphate + Glyceraldehyde 3-phosphate  (cytosol)
   Genes: HMPREF0721_RS05025 or HMPREF0721_RS10245 or fba or HMPREF0721_RS01310

7. Triose-phosphate isomerase, EC 5.3.1.1
   Dihydroxyacetone phosphate <-> Glyceraldehyde 3-phosphate  (cytosol)
   Genes: tpiA or HMPREF0721_RS04470 or HMPREF0721_RS04380

8. Glyceraldehyde-3-phosphate dehydrogenase, EC 1.2.1.59
   Glyceraldehyde 3-phosphate + NAD+ + Phosphate <-> 3-Phospho-D-glyceroyl phosphate + H+ + NADH  (cytosol)
   Genes: gap

9. Phosphoglycerate kinase, EC 2.7.2.3
   3-Phospho-D-glycerate + ATP <-> 3-Phospho-D-glyceroyl phosphate + ADP  (cytosol)
   Genes: HMPREF0721_RS01985 or HMPREF0721_RS04470

10. Fructose-bisphosphatase, EC 3.1.3.11
   D-Fructose 1,6-bisphosphate + H2O -> D-Fructose 6-phosphate + Phosphate  (cytosol)
   Genes: HMPREF0721_RS06925

11. Glucose-6-phosphate isomerase, EC 5.3.1.9
   D-Glucose 6-phosphate <-> D-Fructose 6-phosphate  (cytosol)
   Genes: HMPREF0721_RS01155

12. Phosphoglycerate mutase, EC 5.4.2.12
   D-Glycerate 2-phosphate <-> 3-Phospho-D-glycerate  (cytosol)
   Genes: HMPREF0721_RS12395 or HMPREF0721_RS09905 or WP_040640358.1

13. Glucose-6-phosphate phosphatase, EC 3.1.3.9
   D-Glucose 6-phosphate + H2O -> D-Glucose + Phosphate  (cytosol)
   Genes: HMPREF0721_RS04415

14. Hexokinase (D-glucose:ATP), EC 2.7.1.2
   ATP + D-Glucose -> ADP + D-Glucose 6-phosphate + H+  (cytosol)
   Genes: HMPREF0721_RS09880

15. 1,4-alpha-glucan branching enzyme (glycogen -> bglycogen), EC 2.4.1.18
   Glycogen -> Branching glycogen  (cytosol)
   Genes: glgB

16. Glycogen debranching enzyme (bglycogen -> glycogen), EC 2.4.1.18
   Branching glycogen -> Glycogen  (cytosol)

17. Glycogen phosphorylase
   Glycogen + Phosphate -> D-Glucose 1-phosphate  (cytosol)
   Genes: HMPREF0721_RS01520 or glgB

18. Glucose-1-phosphate adenylyltransferase, EC 2.7.7.27
   ATP + D-Glucose 1-phosphate + H+ -> ADPglucose + Diphosphate  (cytosol)
   Genes: glgD or WP_006597756.1

19. Glycogen synthase (ADPGlc), EC 2.4.1.21
   ADPglucose -> ADP + Glycogen + H+  (cytosol)
   Genes: glgA

Subsystem: Glycolysis / Gluconeogenesis